Streptomycin biosynthesis in Halobacillus halophilus DSM 2266
Subsystem of KBase model GCF_000284515.1, a genome-scale metabolic model of Halobacillus halophilus DSM 2266. It holds 3 reactions and 6 genes.
The model file names no subsystems; reactions are grouped by the subsystem or pathway that their identifiers have in BiGG, VMH, KEGG or MetaCyc, so a group may be only a fragment of its pathway.

reaction | equation | compartment | EC | gene rule | PMID
rxn00883_c0: 1D-myo-Inositol 3-phosphate phosphohydrolase | H2O + Inositol 3-phosphate => Phosphate + L-Inositol | cytosol | 3.1.3.25 | HBHAL_RS08960 | -
rxn00879_c0: myo-Inositol:NAD+ 2-oxidoreductase | NAD + L-Inositol <=> NADH + H+ + 2-Inosose | cytosol | 1.1.1.18 | HBHAL_RS03725 and HBHAL_RS17205 | -
rxn00216_c0: ATP:D-glucose 6-phosphotransferase | ATP + D-Glucose <=> ADP + H+ + D-glucose-6-phosphate | cytosol | 2.7.1.1, 2.7.1.2 | HBHAL_RS12280 and HBHAL_RS17135 and HBHAL_RS17125 | -

Genes: HBHAL_RS03725, HBHAL_RS17205, HBHAL_RS08960, HBHAL_RS12280, HBHAL_RS17135, HBHAL_RS17125